A KEGG organism pathway
Organism: Anaplasma centrale (Prokaryotes > Bacteria > Alphaproteobacteria > Anaplasma)
The steps and any description are KEGG's general ones. This genome's genes are matched to them by orthology.

## Reaction sequence 1
(1) Oxaloacetate + Acetyl-CoA => Citrate. Citrate + CoA <=> Acetyl-CoA + H2O + Oxaloacetate (R00351, EC 2.3.3.1). Catalysed by citrate synthase: gltA (ACIS_00209).
(2) Citrate => Isocitrate. Citrate <=> cis-Aconitate + H2O (R01325, EC 4.2.1.3). Catalysed by aconitate hydratase: acnA (ACIS_00321). Then: Isocitrate <=> cis-Aconitate + H2O (R01900, EC 4.2.1.3). Catalysed by aconitate hydratase: acnA. Alternatively: Citrate <=> Isocitrate (R01324, EC 4.2.1.3). Catalysed by aconitate hydratase: acnA.
(3) Isocitrate => 2-Oxoglutarate. Isocitrate + NADP+ <=> Oxalosuccinate + NADPH + H+ (R01899, EC 1.1.1.42). Catalysed by isocitrate dehydrogenase: icd (ACIS_00241). Then: Oxalosuccinate <=> 2-Oxoglutarate + CO2 (R00268, EC 1.1.1.42). Catalysed by isocitrate dehydrogenase: icd. Alternatively: Isocitrate + NADP+ <=> 2-Oxoglutarate + CO2 + NADPH + H+ (R00267, EC 1.1.1.42). Catalysed by isocitrate dehydrogenase: icd.

## Further reactions
  (S)-2-Acetolactate <=> 3-Hydroxy-3-methyl-2-oxobutanoic acid (R05071, EC 1.1.1.86). Catalysed by ketol-acid reductoisomerase: ilvC (ACIS_00096).
  3-Hydroxy-3-methyl-2-oxobutanoic acid => (R)-2,3-Dihydroxy-3-methylbutanoate. (R)-2,3-Dihydroxy-3-methylbutanoate + NADP+ <=> 3-Hydroxy-3-methyl-2-oxobutanoic acid + NADPH + H+ (R04440, EC 1.1.1.86). Catalysed by ketol-acid reductoisomerase: ilvC.
  (S)-2-Aceto-2-hydroxybutanoate <=> (R)-3-Hydroxy-3-methyl-2-oxopentanoate (R05069, EC 1.1.1.86). Catalysed by ketol-acid reductoisomerase: ilvC.
  (R)-3-Hydroxy-3-methyl-2-oxopentanoate => (R)-2,3-Dihydroxy-3-methylpentanoate. (R)-2,3-Dihydroxy-3-methylpentanoate + NADP+ <=> (R)-3-Hydroxy-3-methyl-2-oxopentanoate + NADPH + H+ (R05068, EC 1.1.1.86). Catalysed by ketol-acid reductoisomerase: ilvC.
  N-Acetyl-L-glutamate => N-Acetyl-L-glutamate 5-phosphate. ATP + N-Acetyl-L-glutamate <=> ADP + N-Acetyl-L-glutamate 5-phosphate (R02649, EC 2.7.2.8). Catalysed by acetylglutamate kinase: argB (ACIS_00566).
  N-Acetyl-L-glutamate 5-semialdehyde => N-Acetylornithine. N-Acetylornithine + 2-Oxoglutarate <=> N-Acetyl-L-glutamate 5-semialdehyde + L-Glutamate (R02283, EC 2.6.1.11). Catalysed by acetylornithine/N-succinyldiaminopimelate aminotransferase: argD (ACIS_00974).
  L-Aspartate => 4-Phospho-L-aspartate. ATP + L-Aspartate <=> ADP + 4-Phospho-L-aspartate (R00480, EC 2.7.2.4). Catalysed by aspartate kinase: ACIS_00346.
  4-Phospho-L-aspartate => L-Aspartate 4-semialdehyde. L-Aspartate 4-semialdehyde + Orthophosphate + NADP+ <=> 4-Phospho-L-aspartate + NADPH + H+ (R02291, EC 1.2.1.11). Catalysed by aspartate-semialdehyde dehydrogenase: asd (ACIS_00124).
  Links 2-Oxoglutarate + L-Phenylalanine and L-Glutamate + Phenylpyruvate. L-Phenylalanine + 2-Oxoglutarate <=> Phenylpyruvate + L-Glutamate (R00694, EC 2.6.1.1). Catalysed by aspartate aminotransferase: aspC (ACIS_00791).
  Links 2-Oxoglutarate + L-Tyrosine and L-Glutamate + 3-(4-Hydroxyphenyl)pyruvate. L-Tyrosine + 2-Oxoglutarate <=> 3-(4-Hydroxyphenyl)pyruvate + L-Glutamate (R00734, EC 2.6.1.1). Catalysed by aspartate aminotransferase: aspC.
  2-Oxoglutarate => Succinyl-CoA. 2-Oxoglutarate + CoA + NAD+ <=> Succinyl-CoA + CO2 + NADH + H+ (R08549, EC 1.2.1.105). Catalysed by 2-oxoglutarate dehydrogenase E1 component: sucA (ACIS_00895); dihydrolipoyl dehydrogenase: lpdA (ACIS_00543), pdhD (ACIS_01074); 2-oxoglutarate dehydrogenase E2 component (dihydrolipoamide succinyltransferase): ACIS_00275.
  2-Oxoadipate => Glutaryl-CoA. 2-Oxoadipate + CoA + NAD+ <=> Glutaryl-CoA + CO2 + NADH + H+ (R01933, EC 1.2.1.-). Catalysed by dihydrolipoyl dehydrogenase: lpdA, pdhD; 2-oxoglutarate dehydrogenase E2 component (dihydrolipoamide succinyltransferase): ACIS_00275.
  Pyruvate => Acetyl-CoA. Pyruvate + CoA + NAD+ <=> Acetyl-CoA + CO2 + NADH + H+ (R00209, EC 1.2.1.104). Catalysed by pyruvate dehydrogenase E1 component subunit alpha: pdhA (ACIS_01167); pyruvate dehydrogenase E1 component subunit beta: pdhB (ACIS_01197); dihydrolipoyl dehydrogenase: lpdA, pdhD; pyruvate dehydrogenase E2 component (dihydrolipoyllysine-residue acetyltransferase): pdhC (ACIS_00204).
  3-Methyl-2-oxobutanoic acid => 2-Methylpropanoyl-CoA. 3-Methyl-2-oxobutanoic acid + CoA + NAD+ <=> 2-Methylpropanoyl-CoA + CO2 + NADH + H+ (R01210, EC 1.2.1.25). Catalysed by dihydrolipoyl dehydrogenase: lpdA, pdhD.
  (S)-3-Methyl-2-oxopentanoic acid => (S)-2-Methylbutanoyl-CoA. (S)-3-Methyl-2-oxopentanoic acid + CoA + NAD+ <=> (S)-2-Methylbutanoyl-CoA + CO2 + NADH + H+ (R03171, EC 1.2.1.25). Catalysed by dihydrolipoyl dehydrogenase: lpdA, pdhD.
  Oxaloacetate <=> L-Aspartate. L-Aspartate + 2-Oxoglutarate <=> Oxaloacetate + L-Glutamate (R00355, EC 2.6.1.1). Catalysed by aspartate aminotransferase: aspC.
  4-Methyl-2-oxopentanoate => 3-Methylbutanoyl-CoA. 4-Methyl-2-oxopentanoate + CoA + NAD+ <=> 3-Methylbutanoyl-CoA + CO2 + NADH + H+ (R01651, EC 1.2.1.25). Catalysed by dihydrolipoyl dehydrogenase: lpdA, pdhD.

This pathway is 2-Oxocarboxylic acid metabolism - Anaplasma centrale.
KEGG pathway acn01210
Class: Pathway map

2-Oxocarboxylic acids, also called 2-oxo acids and alpha-keto acids, are the most elementary set of metabolites that includes pyruvate (2-oxopropanoate), 2-oxobutanoate, oxaloacetate (2-oxosuccinate) and 2-oxoglutarate. This diagram illustrates the architecture of chain extension and modification reaction modules for 2-oxocarboxylic acids. The chain extension module RM001 is a tricarboxylic pathway where acetyl-CoA derived carbon is used to extend the chain length by one. The chain modification modules RM002 (including RM032) and RM033, together with a reductive amination step (RC00006 or RC00036), generate basic and branched-chain amino acids, respectively. The modification module RM030 is used in the biosynthesis of glucosinolates, a class of plant secondary metabolites, for conversion to oxime followed by addition of thio-glucose moiety. Furthermore, the chain extension from 2-oxoadipate to 2-oxosuberate is followed by coenzyme B biosynthesis in methonogenic archaea.

## Modules complete in this genome
  Citrate cycle, first carbon oxidation, oxaloacetate => 2-oxoglutarate (M00010)
  Citrate cycle, second carbon oxidation, 2-oxoglutarate => oxaloacetate (M00011)
  Pyruvate oxidation, pyruvate => acetyl-CoA (M00307)
